A KEGG organism pathway
Organism: Flavobacteriaceae bacterium UJ101 (Prokaryotes > Bacteria > Bacteroidota > unclassified Flavobacteriaceae)
Genes are placed on KEGG's reference pathway by orthology. The organism may not use every step.

Reaction sequence 1:
1) Oxaloacetate => Phosphoenolpyruvate. ATP + Oxaloacetate <=> ADP + Phosphoenolpyruvate + CO2 (R00341, EC 4.1.1.49). Catalysed by phosphoenolpyruvate carboxykinase (ATP): pckA (UJ101_01104).
2) Phosphoenolpyruvate <=> 2-Phospho-D-glycerate. 2-Phospho-D-glycerate <=> Phosphoenolpyruvate + H2O (R00658, EC 4.2.1.11). Catalysed by enolase 1/2/3: ENO|eno (UJ101_01586).
3) 2-Phospho-D-glycerate <=> 3-Phospho-D-glycerate (R01518, EC 5.4.2.12). Catalysed by 2,3-bisphosphoglycerate-independent phosphoglycerate mutase: gpmI (UJ101_02371).
4) 3-Phospho-D-glycerate <=> 3-Phospho-D-glyceroyl phosphate. ATP + 3-Phospho-D-glycerate <=> ADP + 3-Phospho-D-glyceroyl phosphate (R01512, EC 2.7.2.3). Catalysed by phosphoglycerate kinase: PGK|pgk (UJ101_01292).
5) 3-Phospho-D-glyceroyl phosphate <=> D-Glyceraldehyde 3-phosphate. D-Glyceraldehyde 3-phosphate + Orthophosphate + NAD+ <=> 3-Phospho-D-glyceroyl phosphate + NADH + H+ (R01061, EC 1.2.1.12). Catalysed by glyceraldehyde 3-phosphate dehydrogenase (phosphorylating): GAPDH|gapA (UJ101_00191), UJ101_00764, UJ101_02255.
6) D-Glyceraldehyde 3-phosphate <=> Glycerone phosphate (R01015, EC 5.3.1.1). Catalysed by triosephosphate isomerase (TIM): UJ101_01809.
7) Glycerone phosphate + D-Glyceraldehyde 3-phosphate <=> D-Fructose 1,6-bisphosphate. D-Fructose 1,6-bisphosphate <=> Glycerone phosphate + D-Glyceraldehyde 3-phosphate (R01068, EC 4.1.2.13). Catalysed by fructose-bisphosphate aldolase, class II: FBA|fbaA (UJ101_00365).
8) D-Fructose 1,6-bisphosphate => D-Fructose 6-phosphate. D-Fructose 1,6-bisphosphate + H2O <=> D-Fructose 6-phosphate + Orthophosphate (R00762, EC 3.1.3.11). Catalysed by fructose-1,6-bisphosphatase I: FBP|fbp (UJ101_01676).

Reaction sequence 2:
1) Pyruvate + Thiamin diphosphate => 2-(alpha-Hydroxyethyl)thiamine diphosphate. Pyruvate + Thiamin diphosphate <=> 2-(alpha-Hydroxyethyl)thiamine diphosphate + CO2 (R00014, EC 1.2.4.1). Catalysed by pyruvate dehydrogenase E1 component subunit alpha: PDHA|pdhA (UJ101_02170); pyruvate dehydrogenase E1 component subunit beta: PDHB|pdhB (UJ101_00517).
2) 2-(alpha-Hydroxyethyl)thiamine diphosphate + Enzyme N6-(lipoyl)lysine <=> [Dihydrolipoyllysine-residue acetyltransferase] S-acetyldihydrolipoyllysine + Thiamin diphosphate (R03270, EC 1.2.4.1). Catalysed by pyruvate dehydrogenase E1 component subunit alpha: PDHA|pdhA; pyruvate dehydrogenase E1 component subunit beta: PDHB|pdhB.
3) [Dihydrolipoyllysine-residue acetyltransferase] S-acetyldihydrolipoyllysine <=> Acetyl-CoA + Enzyme N6-(dihydrolipoyl)lysine. Acetyl-CoA + Enzyme N6-(dihydrolipoyl)lysine <=> CoA + [Dihydrolipoyllysine-residue acetyltransferase] S-acetyldihydrolipoyllysine (R02569, EC 2.3.1.12). Catalysed by pyruvate dehydrogenase E2 component (dihydrolipoyllysine-residue acetyltransferase): UJ101_02169.
  Alternative to steps 1-3: Pyruvate => Acetyl-CoA. Pyruvate + CoA + NAD+ <=> Acetyl-CoA + CO2 + NADH + H+ (R00209, EC 1.2.1.104). Catalysed by pyruvate dehydrogenase E1 component subunit alpha: PDHA|pdhA; pyruvate dehydrogenase E1 component subunit beta: PDHB|pdhB; dihydrolipoyl dehydrogenase: DLD|lpd|pdhD (UJ101_00399), UJ101_02540; pyruvate dehydrogenase E2 component (dihydrolipoyllysine-residue acetyltransferase): UJ101_02169.
4) Enzyme N6-(dihydrolipoyl)lysine <=> Enzyme N6-(lipoyl)lysine. Enzyme N6-(dihydrolipoyl)lysine + NAD+ <=> Enzyme N6-(lipoyl)lysine + NADH + H+ (R07618, EC 1.8.1.4). Catalysed by dihydrolipoyl dehydrogenase: DLD|lpd|pdhD, UJ101_02540.

Reaction sequence 3 (genes listed for only part of it):
1) alpha-D-Glucose => alpha-D-Glucose 6-phosphate. Reaction R01786 or R02189 or R09085. No gene is listed for this step.
2) alpha-D-Glucose 6-phosphate <=> D-Fructose 6-phosphate (R13199, EC 5.3.1.9). Catalysed by glucose-6-phosphate isomerase: GPI|pgi (UJ101_01036).
3) D-Fructose 6-phosphate => D-Fructose 1,6-bisphosphate. ATP + D-Fructose 6-phosphate <=> ADP + D-Fructose 1,6-bisphosphate (R00756, EC 2.7.1.11). Catalysed by 6-phosphofructokinase 1: pfkA|PFK (UJ101_02254).
4) D-Fructose 1,6-bisphosphate <=> Glycerone phosphate + D-Glyceraldehyde 3-phosphate. Reaction R01068 (FBA|fbaA), as in step 7 of reaction sequence 1.
5) Glycerone phosphate <=> D-Glyceraldehyde 3-phosphate. Reaction R01015 (UJ101_01809), as in step 6 of reaction sequence 1.
6) D-Glyceraldehyde 3-phosphate <=> 3-Phospho-D-glyceroyl phosphate. Reaction R01061 (GAPDH|gapA, UJ101_00764, UJ101_02255), as in step 5 of reaction sequence 1.
7) 3-Phospho-D-glyceroyl phosphate <=> 3-Phospho-D-glycerate. Reaction R01512 (PGK|pgk), as in step 4 of reaction sequence 1.
8) 3-Phospho-D-glycerate <=> 2-Phospho-D-glycerate. Reaction R01518 (gpmI), as in step 3 of reaction sequence 1.
9) 2-Phospho-D-glycerate <=> Phosphoenolpyruvate. Reaction R00658 (ENO|eno), as in step 2 of reaction sequence 1.
10) Phosphoenolpyruvate => Pyruvate. ATP + Pyruvate <=> ADP + Phosphoenolpyruvate (R00200, EC 2.7.1.40). Catalysed by pyruvate kinase: PK|pyk (UJ101_01099).

Further reactions:
  alpha-D-Glucose <=> beta-D-Glucose (R01602, EC 5.1.3.3). Catalysed by aldose 1-epimerase: galM|GALM (UJ101_00826).
  alpha-D-Glucose 6-phosphate <=> beta-D-Glucose 6-phosphate (R02739, EC 5.3.1.9). Catalysed by glucose-6-phosphate isomerase: GPI|pgi.
  alpha-D-Glucose 6-phosphate <=> beta-D-Fructose 6-phosphate (R02740, EC 5.3.1.9). Catalysed by glucose-6-phosphate isomerase: GPI|pgi.
  Acetate => Acetyl-CoA. ATP + Acetate + CoA <=> AMP + Diphosphate + Acetyl-CoA (R00235, EC 6.2.1.1). Catalysed by acetyl-CoA synthetase: ACSS|acs (UJ101_02288).

The pathway described above: Glycolysis / Gluconeogenesis - Flavobacteriaceae bacterium UJ101
KEGG pathway fbu00010
Class: Metabolism > Carbohydrate metabolism

Glycolysis is the process of converting glucose into pyruvate and generating small amounts of ATP (energy) and NADH (reducing power). It is a central pathway that produces important precursor metabolites: six-carbon compounds of glucose-6P and fructose-6P and three-carbon compounds of glycerone-P, glyceraldehyde-3P, glycerate-3P, phosphoenolpyruvate, and pyruvate. Acetyl-CoA, another important precursor metabolite, is produced by oxidative decarboxylation of pyruvate. When the enzyme genes of this pathway are examined in completely sequenced genomes, the reaction steps of three-carbon compounds from glycerone-P to pyruvate form a conserved core module, which is found in almost all organisms and which sometimes contains operon structures in bacterial genomes. Gluconeogenesis is a synthesis pathway of glucose from noncarbohydrate precursors. It is essentially a reversal of glycolysis with minor variations of alternative paths.

Modules complete in this genome:
  Glycolysis, core module involving three-carbon compounds (M00002)
  Gluconeogenesis, oxaloacetate => fructose-6P (M00003)
  Pyruvate oxidation, pyruvate => acetyl-CoA (M00307)
